Peptidoglycan biosynthesis in an organism or community that the file does not name
Subsystem of M_xanthus_model_V3 (BondonMickael/M_xanthus-E_coli-Predation), a genome-scale metabolic model of an organism or community that the file does not name. It holds 8 reactions and 5 genes.
The model file names no subsystems; reactions are grouped by the subsystem or pathway that their identifiers have in BiGG, VMH, KEGG or MetaCyc, so a group may be only a fragment of its pathway.

- Ala-Ala + ATP + UDP-N-acetylmuramoyl-L-alanyl-gamma-D-glutamyl-L-lysine <=> ADP + H+ + Phosphate + UDPMurAc(oyl-L-Ala-D-gamma-Glu-L-Lys-D-Ala-D-Ala) in the cytosol. UDP-N-acetylmuramoyl-L-alanyl-D-glutamyl-L-lysine:alanyl-D-alanine (EC 6.3.2.10), encoded by MXAN_5608.
- UDPMurAc(oyl-L-Ala-D-gamma-Glu-L-Lys-D-Ala-D-Ala) + Undecaprenylphosphate <=> MurAc(oyl-L-Ala-D-gamma-Glu-L-Lys-D-Ala-D-Ala)-diphospho- undecaprenol + UMP in the cytosol. UDPMurAc(oyl-L-Ala-D-gamma-Glu-L-Lys-D-Ala-D-Ala):undecaprenyl-phosphate phospho-N-acetylmuramoyl-pentapeptide-transferase [c] (EC 2.7.8.13), encoded by MXAN_5607.
- MurAc(oyl-L-Ala-D-gamma-Glu-L-Lys-D-Ala-D-Ala)-diphospho- undecaprenol + UDP-N-acetylglucosamine <=> H+ + Undecaprenyl-diphospho-N-acetylmuramoyl-(N-acetylglucosamine)-L-alanyl-gamma-D-glutamyl-L-lysyl-D-alanyl-D-alanine + UDP in the cytosol. UDP-N-acetyl-D-glucosamine:N-acetyl-alpha-D-muramyl(oyl-L-Ala-gamma-D-Glu-L-Lys-D-Ala-D-Ala)-diphosphoundecaprenol 4-beta-N-acetylglucosaminlytransferase [c] (EC 2.4.1.227), encoded by MXAN_5604.
- ATP + NH3 + Undecaprenyl-diphospho-N-acetylmuramoyl-(N-acetylglucosamine)-L-alanyl-gamma-D-glutamyl-L-lysyl-D-alanyl-D-alanine => ADP + H+ + Phosphate + Undecaprenyl-diphospho-N-acetylmuramoyl-(N-acetylglucosamine)-L-alanyl-D-isoglutaminyl-L-lysyl-D-alanyl-D-alanine in the cytosol. Undecaprenyl-diphospho-N-acetylmuramoyl-(N-acetylglucosamine)-L-alanyl-gamma-D-glutamyl-L-lysyl-D-alanyl-D-alanine:ammonia ligase (ADP-forming) [c] (EC 6.3.5.-), encoded by MXAN_0912.
- Undecaprenylphosphate + UDP-N-acetylmuramoyl-L-alanyl-D-glutamyl-6-carboxy-L-lysyl-D-alanyl- D-alanine <=> Undecaprenyl-diphospho-N-acetylmuramoyl-L-alanyl-D-glutamyl-meso-2-6-diaminopimeloyl-D-alanyl-D-alanine + UMP in the cytosol. UDP-N-acetylmuramoyl-L-alanyl-gamma-D-glutamyl-meso-2,6-diaminopimeloyl-D-alanyl-D-alanine:undecaprenyl-phosphate phospho-N-acetylmuramoyl-pentapeptide-transferase [c] (EC 2.7.8.13), encoded by MXAN_5607.
- UDP-N-acetylglucosamine + Undecaprenyl-diphospho-N-acetylmuramoyl-L-alanyl-D-glutamyl-meso-2-6-diaminopimeloyl-D-alanyl-D-alanine <=> H+ + Undecaprenyl-diphospho-N-acetylmuramoyl--N-acetylglucosamine-L-ala-D-glu-meso-2-6-diaminopimeloyl-D-ala-D-ala + UDP in the cytosol. UDP-N-acetyl-D-glucosamine:undecaprenyl-diphospho-N-acetylmuramoyl-L-alanyl-gamma-D-glutamyl-meso-2,6-diaminopimeloyl-D-alanyl-D-alanine 4-beta-N-acetylglucosaminlytransferase [c] (EC 2.4.1.227), encoded by MXAN_5604.
- ATP + NH3 + Undecaprenyl-diphospho-N-acetylmuramoyl--N-acetylglucosamine-L-ala-D-glu-meso-2-6-diaminopimeloyl-D-ala-D-ala => ADP + H+ + Phosphate + Undecaprenyl-diphospho-N-acetylmuramoyl-(N-acetylglucosamine)-L-alanyl-D-glutaminyl-meso-2,6-diaminopimeloyl-D-alanyl-D-alanine in the cytosol. Undecaprenyl-diphospho-N-acetylmuramoyl-(N-acetylglucosamine)- (EC 6.3.1.2), encoded by MXAN_0912.
- H2O + Bactoprenyl diphosphate => 2 H+ + Phosphate + Undecaprenylphosphate in the cytosol. Undecaprenyl-diphosphate phosphohydrolase (EC 3.6.1.27), encoded by MXAN_6514.

Genes: MXAN_5604, MXAN_5607, MXAN_0912, MXAN_5608, MXAN_6514